Exchange/demand reaction in Corynebacterium matruchotii ATCC 14266
Subsystem of AGORA2 Corynebacterium matruchotii ATCC 14266, a genome-scale metabolic model of Corynebacterium matruchotii ATCC 14266, version 2.01. It holds 111 reactions and 99 genes.

1. Demand for ATP, Cytosolic (DM_atp_c_)
   ATP + H2O → ADP + H+ + phosphate  (cytosol)

2. DNA replication (dreplication)
   → DNA replication  (cytosol)
   Genes: topA and dnaN and HMPREF0299_RS00675 and unknown gene and gyrA and holA and unknown gene and HMPREF0299_RS12345 and unknown gene and smc and unknown gene and gyrB and (HMPREF0299_RS06490 or HMPREF0299_RS09505) and dnaA and unknown gene and ligA and HMPREF0299_RS00540 and dnaE and HMPREF0299_RS05235 and scpB and unknown gene and HMPREF0299_RS05935 and dnaG

3. Protein biosynthesis (pbiosynthesis)
   → Protein biosynthesis  (cytosol)
   Genes: rplW and aspS and gltX and rpsE and unknown gene and rpsJ and unknown gene and rplP and rpsG and thrS and rpsS and unknown gene and rpsB and tilS and HMPREF0299_RS08640 and metG and leuS and rplF and unknown gene and rplB and rplN and rpsP and gatA and rplT and gatC and rplU and rpsO and HMPREF0299_RS12255 and rpmA and rpsI and rplV and pheS and ykgO and rpsT and rplJ and rplL and alaS and hisS and serS and rpmC and rplA and rplR and argS and rpsL and cysS and rpmF and rplD and rplE and rpsD and rpmB and rpsQ and rpsR and trpS and rpsM and rpsK and ileS and rpsC and rplQ and pheT and rplS and rplI and lysS and rpmI and rplC and rpsF and rpsH and fmt and rpsN and rpmH and unknown gene and rpmD and rplO and gatB and rplM and rpmG and tyrS and rplX

4. RNA transcription (rtranscription)
   → RNA transcription  (cytosol)
   Genes: HMPREF0299_RS01145 and rnpA and unknown gene and HMPREF0299_RS01815 and HMPREF0299_RS09835 and HMPREF0299_RS06390 and unknown gene and rpoB and nusA and trmD and rnc and unknown genes

Boundary reactions, cytosol, leaves the system: 2-(Hydroxymethyl)phenol; 4-Hydroxy-benzyl alcohol; 5-deoxyribose; Hydroquinone; Biotin; teichuronic acid (GlcA + GalNac, 45 repeating unit).

Boundary reactions, extracellular space, both ways: meso-2,6-Diaminoheptanedioate; Acetate; N-acetyl-D-glucosamine; L-alanine; L-alanyl-L-aspartate; L-alanyl-L-glutamine; L-alanyl-L-glutamate; L-alanylglycine; L-alanyl-L-histidine; L-alanyl-L-leucine; L-alanyl-L-threonine; Arbutin; L-arginine; L-asparagine; Biotin; benzoate; Benzamide; calcium(2+); Cadmium; L-cysteinylglycine; Choline; Citrate; Chloride; Carbon dioxide; Co2+; Cu2+; Cytidine; Dextrin; 2-deoxy-D-ribose; Fe2+; Fe3+; Folate; D-Fructose; galactitol; D-Glucosamine; D-glucose; L-glutamine; L-glutamate; Glycyl-L-asparagine; Glycyl-L-aspartate; glycine betaine; Glycerol 3-phosphate; Gly-Cys; Glycyl-L-glutamine; Glycyl-L-glutamate; Glycylleucine; Glycyl-L-methionine; Glycylphenylalanine; Glycylproline; Glycyl-L-tyrosine; proton; Water; Hg2+; Hypoxanthine; L-isoleucine; potassium; L-lactate; L-leucine; Maltose; Maltohexaose; maltotriose; D-Mannose; D-Methionine; L-methionine; L-methionyl-L-alanine; L-methionine-R-sulfoxide; L-Methionine Sulfoxide; magnesium; Mn2+; D-Mannitol; Sodium; Ammonium; NMN; Nitrite; Nitrate; O2; octadecanoate (n-C18:0); Ornithine; Lead; Protoheme; hydrogenphosphate; (R)-Pantothenate; Diphosphate; L-proline; D-ribose; Riboflavin; Salicin; D-glucitol; L-serine; sulfate; Spermidine; Succinate; Sucrose; Thiamin; Trehalose; L-tyrosine; uracil; L-valine; Zinc.

Boundary reactions, cytosol, both ways: Produced biomass; Peptidoglycan polymer (n-1 subunits).